Pentose Phosphate Pathway in Komagataella phaffii GS115
Subsystem of P. pastoris model iMT1026 v3 (edkerk/pcSecYeastSpecies), a genome-scale metabolic model of Komagataella phaffii GS115. It holds 11 reactions and 14 genes.

1. deoxyinosine transport in via proton symport
   H+ [extracellular] + Deoxyinosine [extracellular] → H+ [cytoplasm] + Deoxyinosine [cytoplasm]

2. fructose-bisphosphatase, EC 3.1.3.11
   H2O + D-Fructose 1,6-bisphosphate → Phosphate + D-Fructose 6-phosphate  (cytoplasm)
   Genes: PAS_chr3_0868

3. glycogen synthase (UDPGlc), EC 2.4.1.11
   UDP-glucose → H+ + UDP + Glycogen  (cytoplasm)
   Genes: PAS_chr4_0847 or PAS_chr3_0781

4. ornithine carbamoyltransferase, irreversible, EC 2.1.3.3
   Ornithine + Carbamoyl phosphate → H+ + Phosphate + L-Citrulline  (cytoplasm)
   Genes: PAS_chr3_0623

5. phosphatidylglycerol phosphate phosphatase A, yeast-specific, mitochondrial, EC 3.1.3.27
   H2O + Phosphatidylglycerophosphate, yeast-specific → Phosphate + Phosphatidylglycerol, yeast-specific  (mitochondrion)

6. 1-(5-phosphoribosyl)-5-[(5-phosphoribosylamino)methylideneamino)imidazole-4-carboxamide isomerase (irreversible), EC 5.3.1.16
   1-(5-Phosphoribosyl)-5-[(5-phosphoribosylamino)methylideneamino]imidazole-4-carboxamide → 5-[(5-phospho-1-deoxyribulos-1-ylamino)methylideneamino]-1-(5-phosphoribosyl)imidazole-4-carboxamide  (cytoplasm)
   Genes: PAS_chr4_0343

7. phosphoserine transaminase, EC 2.6.1.52
   L-Glutamate + 3-Phosphohydroxypyruvate → 2-Oxoglutarate + O-Phospho-L-serine  (cytoplasm)
   Genes: PAS_chr3_0566

8. phosphoserine phosphatase (L-serine), EC 3.1.3.3
   H2O + O-Phospho-L-serine → Phosphate + L-Serine  (cytoplasm)
   Genes: PAS_chr4_0285

9. Seryl-tRNA synthetase, EC 6.1.1.11
   ATP + L-Serine + tRNA(Ser) → Diphosphate + AMP + L-Seryl-tRNA(Ser)  (cytoplasm)
   Genes: PAS_chr1-4_0104 or PAS_chr1-4_0463

10. Squalene epoxidase, endoplasmic reticular (NAD), EC 1.14.99.7
   H+ + Oxygen + Squalene + NADH → H2O + (S)-2,3-Epoxysqualene + NAD+  (endoplasmic reticulum)
   Genes: PAS_chr3_0124 or PAS_chr4_0953 or PAS_chr4_0737 or PAS_chr4_0149

11. Squalene epoxidase, endoplasmic reticular (NADP), EC 1.14.99.7
   H+ + Oxygen + Squalene + NADPH → H2O + (S)-2,3-Epoxysqualene + NADP  (endoplasmic reticulum)
   Genes: PAS_chr4_0806 or PAS_chr3_0124

Genes: PAS_chr3_0868, PAS_chr4_0847, PAS_chr3_0781, PAS_chr3_0623, PAS_chr4_0343, PAS_chr3_0566, PAS_chr4_0285, PAS_chr1-4_0104, PAS_chr1-4_0463, PAS_chr3_0124, PAS_chr4_0953, PAS_chr4_0737, PAS_chr4_0149, PAS_chr4_0806